One subsystem of output_orthofinder_from_sf301 (PaulineGHG/aucomana), a genome-scale metabolic model of an organism or community that the file does not name: 3 reactions and 3 genes.

- β-L-rhamnopyranose <-> keto-L-rhamnulose in the cytosol. L-rhamnose isomerase, encoded by EcHS_A4132.
- L-rhamnulofuranose + ATP -> H+ + L-rhamnulose 1-phosphate + ADP in the cytosol. rhamnulokinase, encoded by EcHS_A4133.
- L-rhamnulose 1-phosphate <-> (S)-lactaldehyde + glycerone phosphate in the cytosol. rhamnulose-phosphate aldolase, encoded by EcHS_A4130.

Genes: EcHS_A4132, EcHS_A4133, EcHS_A4130

Subsystem: L-rhamnose degradation I